One subsystem of JB_bin_3_pep (JianfengLiu1/Biohydrogen_GEMs_iMeta), a genome-scale metabolic model of an organism or community that the file does not name: 3 reactions and 1 gene.
The model file names no subsystems; reactions are grouped by the subsystem or pathway that their identifiers have in BiGG, VMH, KEGG or MetaCyc, so a group may be only a fragment of its pathway.

reaction | equation | compartment | EC | gene rule | PMID
BTCR | Butanoyl-CoA + Nicotinamide adenine dinucleotide -> But-2-enoyl-coa + H+ + Nicotinamide adenine dinucleotide - reduced | cytosol | - | - | -
BUTH | But-2-enoyl-coa + H2O <-> (S)-3-Hydroxybutanoyl-CoA | cytosol | - | - | -
Fatty acid  CoA ligase  tetradecanoate | ATP + Coenzyme A + Tetradecanoate (n-C14:0) -> AMP + Diphosphate + Tetradecanoyl-CoA (n-C14:0CoA) | cytosol | - | JB_bin_3_GM001164 | -

Subsystem: Fatty Acid Degradation